One subsystem of ThominisUnknown (maureencarey/paradigm), a genome-scale metabolic model of an organism or community that the file does not name: 11 reactions and 3 genes.
The model file names no subsystems; reactions are grouped by the subsystem or pathway that their identifiers have in BiGG, VMH, KEGG or MetaCyc, so a group may be only a fragment of its pathway.

- 4-Methyl-2-oxopentanoate + Coenzyme A + Nicotinamide adenine dinucleotide → CO2 + Isovaleryl-CoA + Nicotinamide adenine dinucleotide - reduced in the cytoplasm. 2-oxoisovalerate dehydrogenase (acylating; 4-methyl-2-oxopentaoate) (EC 1.2.1.25), encoded by (THOM_2525-t26_1-p1 and THOM_3152-t26_1-p1) or THOM_2525-t26_1-p1.
- 3-Methyl-2-oxobutanoate + Coenzyme A + Nicotinamide adenine dinucleotide → CO2 + Isobutyryl-CoA + Nicotinamide adenine dinucleotide - reduced in the cytoplasm. 2-oxoisovalerate dehydrogenase (acylating; 3-methyl-2-oxobutanoate) (EC 1.2.1.25), encoded by (THOM_2525-t26_1-p1 and THOM_3152-t26_1-p1) or THOM_2525-t26_1-p1.
- (S)-3-Methyl-2-oxopentanoate + Coenzyme A + Nicotinamide adenine dinucleotide → 2-Methylbutanoyl-CoA + CO2 + Nicotinamide adenine dinucleotide - reduced in the cytoplasm. 2-oxoisovalerate dehydrogenase (acylating; 3-methyl-2-oxopentanoate) (EC 1.2.1.25), encoded by (THOM_2525-t26_1-p1 and THOM_3152-t26_1-p1) or THOM_2525-t26_1-p1.
- 3-Methylbut-2-enoyl-CoA + ATP + Bicarbonate → 3-Methylglutaconyl-CoA + ADP + H+ + Phosphate in the cytoplasm. Methylcrotonoyl-CoA carboxylase (EC 6.4.1.4), encoded by THOM_1872.
- 3-Methylbut-2-enoyl-CoA + ATP + Bicarbonate → 3-Methylglutaconyl-CoA + ADP + Phosphate in the cytoplasm. Methylcrotonoyl-coa carboxylase (EC 6.4.1.4), encoded by THOM_1872.
- 4-Methyl-2-oxopentanoate + H+ + Thiamine diphosphate → 3-Methyl-1-hydroxybutyl-ThPP + CO2 in the cytoplasm. 3-methyl-2-oxobutanoate dehydrogenase, 4-Methyl-2-oxopentanoate transforming (EC 1.2.4.4), encoded by THOM_2525-t26_1-p1.
- 3-Methyl-1-hydroxybutyl-ThPP + Lipoamide → S-(3-Methylbutanoyl)-dihydrolipoamide + Thiamine diphosphate in the cytoplasm. 3-methyl-2-oxobutanoate dehydrogenase, 3-Methyl-1-hydroxybutyl-ThPP transforming (EC 1.2.4.4), encoded by THOM_2525-t26_1-p1.
- 3-Methyl-2-oxobutanoate + H+ + Thiamine diphosphate → 2-Methyl-1-hydroxypropyl-ThPP + CO2 in the cytoplasm. 3-methyl-2-oxobutanoate dehydrogenase (EC 1.2.4.4), encoded by THOM_2525-t26_1-p1.
- 2-Methyl-1-hydroxypropyl-ThPP + Lipoamide → S-(2-Methylpropanoyl)-dihydrolipoamide + Thiamine diphosphate in the cytoplasm. 3-methyl-2-oxobutanoate dehydrogenase, 2-Methyl-1-hydroxypropyl-ThPP transforming, encoded by THOM_2525-t26_1-p1.
- (S)-3-Methyl-2-oxopentanoate + H+ + Thiamine diphosphate → 2-Methyl-1-hydroxybutyl-ThPP + CO2 in the cytoplasm. 3-methyl-2-oxobutanoate dehydrogenase, 3-Methyl-2-oxopentanoate transforming (EC 1.2.4.4), encoded by THOM_2525-t26_1-p1.
- 2-Methyl-1-hydroxybutyl-ThPP + Lipoamide → S-(2-Methylbutanoyl)-dihydrolipoamide + Thiamine diphosphate in the cytoplasm. 3-methyl-2-oxobutanoate dehydrogenase, 2-Methyl-1-hydroxybutyl-ThPP transforming, encoded by THOM_2525-t26_1-p1.

Genes: THOM_2525-t26_1-p1, THOM_3152-t26_1-p1, THOM_1872

Subsystem: Valine, leucine and isoleucine degradation